One subsystem of 2702.523 (emmamglass/bacterialvaginosis_interactions), a genome-scale metabolic model of Gardnerella vaginalis: 6 reactions and 7 genes.
The model file names no subsystems; reactions are grouped by the subsystem or pathway that their identifiers have in BiGG, VMH, KEGG or MetaCyc, so a group may be only a fragment of its pathway.
Identifiers like pbw:D172_005850 are KEGG genes, often of other species, which seem to stand in for this genome's matching genes.

1. Triacylglycerol acylhydrolase, EC 3.1.1.3
   Triglyceride + H2O ⇌ 1,2-Diacyl-sn-glycerol + Fatty acid + H+  (cytosol)
   Genes: pbw:D172_005850

2. Phosphatidylglycerol:Membrane-Derived-Oligosaccharide-D-Glucose Glycerophosphotransferase, EC 2.7.8.20
   Phosphatidylglycerol + Diglucosyl-diacylglycerol ⇌ Glycerophosphoglycoglycerolipid + 1,2-Diacyl-sn-glycerol  (cytosol)
   Genes: ctet:BN906_02139

3. Diacylglycerol Acylhydrolase, EC 3.1.1.3, 3.1.1.79
   1,2-Diacyl-sn-glycerol + H2O ⇌ Carboxylic acid + Glyceride + H+  (cytosol)
   Genes: pbw:D172_005850

4. ATP:1,2-diacylglycerol 3-phosphotransferase, EC 2.7.1.107
   ATP + 1,2-Diacyl-sn-glycerol ⇌ ADP + H+ + 1,2-diacyl-sn-glycerol 3-phosphate  (cytosol)
   Genes: bdn:BBDE_0462 or apr:Apre_0330

5. UDPglucose:1,2-diacylglycerol 3-D-glucosyltransferase, EC 2.4.1.157, 2.4.1.336
   UDP-glucose + 1,2-Diacyl-sn-glycerol ⇌ Glcbeta1->3acyl2Gro + UDP  (cytosol)
   Genes: gvg:HMPREF0421_20434

6. Sn-Glycerol-3-Phosphate Phosphohydrolase, EC 3.1.3.21
   Glycerol-3-phosphate + H2O → Glycerol + Phosphate  (cytosol)
   Genes: goq:ACH46_11765 or gvh:HMPREF9231_0959

Subsystem: Glycerolipid metabolism